Cell cycle - Caulobacter - Sphingopyxis sp. QXT-31
KEGG pathway sphq04112
Organism: Sphingopyxis sp. QXT-31 (Prokaryotes > Bacteria > Alphaproteobacteria > Sphingopyxis)
Genes are placed on KEGG's reference pathway by orthology. The organism may not use every step.
Class: Cellular Processes > Cell growth and death

Interactions and regulation (reference wiring, genes placed by orthology):
* BWQ93_17405 [dnaA] induces expression of BWQ93_03685 [dnaB].
* BWQ93_03995 [lon] inhibits BWQ93_04485 [ccrM].
* The complex of clpP + BWQ93_13385 [clpX] inhibits BWQ93_12265 [ctrA].
* The complex of clpP + BWQ93_13385 [clpX] inhibits BWQ93_04860 [cpdR].
* BWQ93_12265 [ctrA] induces expression of BWQ93_16335 [divK], BWQ93_00545 [ftsQ], BWQ93_00555 [ftsZ], BWQ93_00550 [ftsA], BWQ93_00520 [ftsW], BWQ93_00525 [murG], BWQ93_04485 [ccrM] and BWQ93_10795 [flp]/BWQ93_10800 [flp].
* BWQ93_16335 [divK] inhibits BWQ93_01170 [cckA].
* BWQ93_01170 [cckA] activates BWQ93_01090 [chpT] by phosphorylation.
* BWQ93_01090 [chpT] activates BWQ93_12265 [ctrA] by phosphorylation.
* BWQ93_01090 [chpT] inhibits BWQ93_04860 [cpdR] by phosphorylation.

Genes:
* BWQ93_03995: endopeptidase La [K01338; EC 3.4.21.53]
* clpP (BWQ93_13380): ATP-dependent Clp protease proteolytic subunit [K01358; EC 3.4.21.92]
* BWQ93_17405: chromosomal replication initiation protein DnaA [K02313]
* BWQ93_03685: replicative DNA helicase [K02314; EC 5.6.2.3]
* BWQ93_00525: undecaprenyldiphospho-muramoylpentapeptide beta-N-acetylglucosaminyltransferase [K02563; EC 2.4.1.227]
* BWQ93_10795: hypothetical protein [K02651]
* BWQ93_10800: pilin [K02651]
* BWQ93_00555: cell division protein FtsZ [K03531]
* BWQ93_13385: ATP-dependent protease ATP-binding subunit ClpX [K03544]
* BWQ93_00520: cell division protein FtsW [K03588; EC 2.4.99.28]
* BWQ93_00545: cell division protein FtsQ [K03589]
* BWQ93_00550: cell division protein FtsA [K03590]
* BWQ93_16335: two-component system response regulator [K11443]
* BWQ93_10150: RIP metalloprotease RseP [K11749; EC 3.4.24.-]
* BWQ93_04485: modification methylase [K13581; EC 2.1.1.72]
* BWQ93_12265: DNA-binding response regulator [K13584]
* BWQ93_01170: hybrid sensor histidine kinase/response regulator [K13587; EC 2.7.13.3]
* BWQ93_01090: histidine phosphotransferase [K13588]
* BWQ93_04860: response regulator [K13589]
